One subsystem of 367737.6 (emmamglass/PATHGENN), a genome-scale metabolic model of Aliarcobacter butzleri RM4018: 19 reactions and 24 genes.
The model file names no subsystems; reactions are grouped by the subsystem or pathway that their identifiers have in BiGG, VMH, KEGG or MetaCyc, so a group may be only a fragment of its pathway.
Identifiers like abu:Abu_0620 are KEGG genes, often of other species, which seem to stand in for this genome's matching genes.

1. Udp-2,3-Diacylglucosamine Pyrophosphatase, EC 3.6.1.54
   UDP-2,3-bis(3-hydroxytetradecanoyl)glucosamine + H2O -> Lipid X + 2 H+ + UMP  (cytosol)
   Genes: abu:Abu_0620

2. Udp-2,3-Bis(3-Hydroxytetradecanoyl)Glucosamine:2,3-Bis-(3-Hydroxytetradecanoyl)-Alpha-D-Glucosaminyl-1-Phosphate 2,3-Bis(3-Hydroxytetradecanoyl)-Glucosaminyltransferase, EC 2.4.1.182
   UDP-2,3-bis(3-hydroxytetradecanoyl)glucosamine + Lipid X <-> Lipid A disaccharide + UDP  (cytosol)
   Genes: bacc:BRDCF_p905 or abu:Abu_2217

3. Lipid-A 4'-Kinase, EC 2.7.1.130
   Lipid A disaccharide + ATP <-> ADP + H+ + Lipid IV(A)  (cytosol)
   Genes: abu:Abu_1248

4. Cmp-3-Deoxy-D-Manno-Oct-2-Ulosonate:Lipid Iva 3-Deoxy-D-Manno-Oct-2-Ulosonate Transferase, EC 2.4.99.12
   Lipid IV(A) + CMP-KDO <-> KDO-lipid IV(A) + CMP + H+  (cytosol)
   Genes: abu:Abu_1976 or gdj:Gdia_3122 or hhl:Halha_2401 or hor:Hore_18890

5. Cmp-3-Deoxy-D-Manno-Oct-2-Ulosonate:(Kdo)-Lipid Iva 3-Deoxy-D-Manno-Oct-2-Ulosonate Transferase, EC 2.4.99.13
   CMP-KDO + KDO-lipid IV(A) <-> kdo2-lipid iva + CMP + H+  (cytosol)
   Genes: abu:Abu_1976 or gdj:Gdia_3122 or hhl:Halha_2401 or hor:Hore_18890

6. LAUROYLACYLTRAN-RXN, EC 2.3.1.-, 2.3.1.241
   Dodecanoyl-ACP + kdo2-lipid iva <-> Lauroyl-KDO2-lipid IV(A) + ACP  (cytosol)
   Genes: abu:Abu_1821

7. (R)-3-Hydroxytetradecanoly-[Acyl-Carrier-Protein]:Udp-N-Acetyl-Glucosamine 3-O-(3-Hydroxytetradecanoyl)Transferase, EC 2.3.1.129
   HMA + UDP-N-acetylglucosamine + H+ <-> UDP-3-O-(beta-hydroxymyristoyl)-N-acetylglucosamine + ACP  (cytosol)
   Genes: hyp:A0257_01650 or abu:Abu_2215

8. LpxC deacetylase, EC 3.5.1.108
   H2O + UDP-3-O-(beta-hydroxymyristoyl)-N-acetylglucosamine <-> UDP-3-O-(beta-hydroxymyristoyl)-D-glucosamine + Acetate  (cytosol)
   Genes: abu:Abu_2039 or bpo:BP951000_0642

9. (3R)-3-Hydroxymyristoyl-[Acyl-Carrier Protein]:Udp-3-O-[(3R)-3-Hydroxymyristoyl]-Alpha-D-Glucosamine N-Acetyltransferase, EC 2.3.1.191
   UDP-2,3-bis(3-hydroxytetradecanoyl)glucosamine + ACP <-> UDP-3-O-(beta-hydroxymyristoyl)-D-glucosamine + HMA  (cytosol)
   Genes: abu:Abu_1158

10. 2-Dehydro-3-deoxy-D-octonate-8-phosphate, EC 2.5.1.55, 4.1.2.16
   H2O + Phosphoenolpyruvate + D-Arabinose5-phosphate -> Phosphate + 3-Deoxy-D-manno-octulosonate8-phosphate  (cytosol)
   Genes: abu:Abu_1845

11. 3-Deoxy-Manno-Octulosonate-8-Phosphatase, EC 3.1.3.45
   3-Deoxy-D-manno-octulosonate8-phosphate + H2O -> KDO + Phosphate  (cytosol)
   Genes: abu:Abu_0978 or era:ERE_05920

12. CTP:3-deoxy-D-manno-octulosonate cytidylyltransferase, EC 2.7.7.38
   CTP + KDO -> CMP-KDO + PPi + H+  (cytosol)
   Genes: abu:Abu_1272 or lyj:FKV23_08795

13. sedoheptulose 7-phosphate isomerase, EC 5.3.1.28
   Sedoheptulose7-phosphate <-> D-Glycero-D-manno-heptose7-phosphate  (cytosol)
   Genes: abu:Abu_1798

14. D-glycero-D-manno-heptose 7-phosphate kinase, EC 2.7.1.167
   D-Glycero-D-manno-heptose7-phosphate + ATP <-> D-Glycero-D-manno-heptose1-7-bisphosphate + ADP + H+  (cytosol)
   Genes: top:TOPB45_0300 or abu:Abu_1797

15. D-Glycero-Beta-D-Manno-Heptose 1,7-Bisphosphate 7-Phosphohydrolase, EC 3.1.3.82
   H2O + D-Glycero-D-manno-heptose1-7-bisphosphate <-> Phosphate + D-Glycero-D-manno-heptose1-phosphate  (cytosol)
   Genes: abu:Abu_1795

16. D-glycero-D-manno-hepose 1-phosphate adenyltransferase, EC 2.7.7.70
   D-Glycero-D-manno-heptose1-phosphate + ATP -> ADP-D-glycero-D-manno-heptose + PPi  (cytosol)
   Genes: top:TOPB45_0300 or abu:Abu_1797

17. ADP-D-glycero-D-manno-heptose 6-epimerase, EC 5.1.3.20
   ADP-D-glycero-D-manno-heptose <-> ADP-L-glycero-D-manno-heptose  (cytosol)
   Genes: abu:Abu_1796

18. D-glycero-alpha-D-manno-heptose 7-phosphate aldose-ketose-isomerase, EC 5.3.1.28
   Sedoheptulose7-phosphate <-> (5R)-5-[(1R)-1-hydroxy-2-(phosphonatooxy)ethyl]-alpha-D-lyxopyranose  (cytosol)
   Genes: abu:Abu_1798

19. D-Glycero-Alpha-D-Manno-Heptose 1,7-Bisphosphate 7-Phosphohydrolase, EC 3.1.3.83
   (5R)-5-[(1R)-1-hydroxy-2-(phosphonatooxy)ethyl]-1-O-phosphonato-alpha-D-lyxopyranose + H2O <-> 1-O-phosphonato-D-glycero-alpha-D-manno-heptopyranose + Phosphate  (cytosol)
   Genes: abu:Abu_1795

Genes: abu:Abu_1976, gdj:Gdia_3122, hhl:Halha_2401, hor:Hore_18890, abu:Abu_0620, hyp:A0257_01650, abu:Abu_2215, abu:Abu_0978, era:ERE_05920, abu:Abu_2039, bpo:BP951000_0642, abu:Abu_1821, top:TOPB45_0300, abu:Abu_1797, abu:Abu_1248, abu:Abu_1796, bacc:BRDCF_p905, abu:Abu_2217, abu:Abu_1845, abu:Abu_1158, abu:Abu_1272, lyj:FKV23_08795, abu:Abu_1798, abu:Abu_1795

Subsystem: Lipopolysaccharide biosynthesis